AAA044N04_SEED_model (celawson87/reverseEcology): Folate biosynthesis
Organism: an organism or community that the file does not name
10 reactions and 6 genes.
The model file names no subsystems; reactions are grouped by the subsystem or pathway that their identifiers have in BiGG, VMH, KEGG or MetaCyc, so a group may be only a fragment of its pathway.

1. GTP 7,8-8,9-dihydrolase (rxn00302_c0), EC 3.5.4.16
   H2O + GTP -> Formamidopyrimidine nucleoside triphosphate  (cytosol_0)
   Genes: kb|g.261675.CDS.950

2. Formamidopyrimidine nucleoside triphosphate 7,8-8,9-dihydrolase (rxn03419_c0), EC 3.5.4.16
   H2O + Formamidopyrimidine nucleoside triphosphate <-> H+ + 2,5-Diaminopyrimidine nucleoside triphosphate + Formate  (cytosol_0)
   Genes: kb|g.261675.CDS.950

3. GTP 7,8-8,9-dihydrolase (rxn03421_c0), EC 6.-.-.-
   2,5-Diaminopyrimidine nucleoside triphosphate <-> 2,5-Diamino-6-(5'-triphosphoryl-3',4'-trihydroxy-2'-oxopentyl)- amino-4-oxopyrimidine  (cytosol_0)
   Genes: kb|g.261675.CDS.950

4. 2-Amino-4-hydroxy-6-(erythro-1,2,3-trihydroxypropyl) (rxn03174_c0), EC 3.5.4.16
   2,5-Diamino-6-(5'-triphosphoryl-3',4'-trihydroxy-2'-oxopentyl)- amino-4-oxopyrimidine -> H2O + 7,8-Dihydroneopterin 3'-triphosphate  (cytosol_0)
   Genes: kb|g.261675.CDS.950

5. 2-Amino-4-hydroxy-6-hydroxymethyl-7,8-dihydropteridine:4- (rxn02200_c0), EC 2.5.1.15
   6-hydroxymethyl dihydropterin + ABEE <-> Dihydropteroate + H2O  (cytosol_0)
   Genes: kb|g.261675.CDS.951

6. 7,8-dihydropteroate:L-glutamate ligase (ADP-forming) (rxn01603_c0), EC 6.3.2.17
   Dihydropteroate + ATP + L-Glutamate -> H+ + Dihydrofolate + Phosphate + ADP  (cytosol_0)
   Genes: kb|g.261675.CDS.1089 and kb|g.261675.CDS.1089

7. ATP:2-amino-4-hydroxy-6-hydroxymethyl-7,8-dihydropteridine (rxn02503_c0), EC 2.7.6.3
   6-hydroxymethyl dihydropterin + ATP <-> AMP + 2-Amino-4-hydroxy-6-hydroxymethyl-7-8-dihydropteridinediphosphate  (cytosol_0)
   Genes: kb|g.261675.CDS.953

8. 2-Amino-4-hydroxy-6-hydroxymethyl-7,8-dihydropteridine- (rxn02201_c0), EC 2.5.1.15
   2-Amino-4-hydroxy-6-hydroxymethyl-7-8-dihydropteridinediphosphate + ABEE -> Dihydropteroate + PPi  (cytosol_0)
   Genes: kb|g.261675.CDS.951

9. chorismate:L-glutamine aminotransferase (rxn01257_c0), EC 2.6.1.85
   L-Glutamine + Chorismate <-> ADC + L-Glutamate  (cytosol_0)
   Genes: kb|g.261675.CDS.437 or kb|g.261675.CDS.607 or kb|g.261675.CDS.607

10. Tetrahydrofolate:L-glutamate gamma-ligase (ADP-forming) (rxn00689_c0), EC 6.3.2.17
   ATP + Tetrahydrofolate + L-Glutamate -> H+ + Phosphate + THF-L-glutamate + ADP  (cytosol_0)
   Genes: kb|g.261675.CDS.1089 and kb|g.261675.CDS.1089

Genes: kb|g.261675.CDS.950, kb|g.261675.CDS.1089, kb|g.261675.CDS.951, kb|g.261675.CDS.953, kb|g.261675.CDS.437, kb|g.261675.CDS.607